One subsystem of AGORA2 Acinetobacter radioresistens DSM 6976, a genome-scale metabolic model of Acinetobacter radioresistens DSM 6976, version 2.01: 129 reactions and 46 genes (part 2 of 2).

67. 4-methyl-pentanoyl-ACPmalonyl-[acyl-carrier-protein] C-acyltransferase (decarboxylating), EC 2.3.1.41
   4-methyl-pentanoyl-ACP + H+ + Malonyl-[acyl-carrier protein] -> 6-methyl-3-oxo-heptanoyl-ACP + acyl carrier protein + CO2  (cytosol)
   Genes: F939_RS11810 and unknown gene
   MetaNetX MNXR47569

68. 6-methyl-3-oxo-heptanoyl-ACPNADP+ oxidoreductase, EC 1.1.1.100
   6-methyl-3-oxo-heptanoyl-ACP + H+ + NADPH <-> 6-methyl-3-hydroxy-heptanoyl-ACP + NADP+  (cytosol)
   Genes: F939_RS05025 or F939_RS09285 or F939_RS10795 or F939_RS07235 or F939_RS14205 or F939_RS02975 or F939_RS04835 or F939_RS13430 or F939_RS11450 or F939_RS06480 or F939_RS11170
   MetaNetX MNXR27688

69. 3-oxoacyl-[acyl-carrier-protein] synthase (n-C6:0), EC 2.3.1.41
   Butyryl-ACP (n-C4:0ACP) + H+ + Malonyl-[acyl-carrier protein] -> 3-Oxohexanoyl-[acyl-carrier protein] + acyl carrier protein + CO2  (cytosol)
   Genes: (F939_RS11810 and unknown gene) or F939_RS14175
   MetaNetX MNXR81385

70. 3-oxoacyl-[acyl-carrier-protein] reductase (n-C6:0), EC 1.1.1.100
   3-Oxohexanoyl-[acyl-carrier protein] + H+ + NADPH <-> (R)-3-Hydroxyhexanoyl-[acyl-carrier protein] + NADP+  (cytosol)
   Genes: F939_RS04835 or F939_RS02975 or F939_RS13430 or F939_RS11450 or F939_RS06480 or F939_RS11170 or F939_RS05025 or F939_RS09285 or F939_RS07235 or F939_RS10795 or F939_RS14205
   MetaNetX MNXR68190

71. 6-methyl-heptanoyl-ACPmalonyl-[acyl-carrier-protein] C-acyltransferase (decarboxylating), EC 2.3.1.41
   6-methyl-heptanoyl-ACP + H+ + Malonyl-[acyl-carrier protein] -> 8-methyl-3-oxo-nonanoyl-ACP + acyl carrier protein + CO2  (cytosol)
   Genes: unknown gene and F939_RS11810
   MetaNetX MNXR47570

72. 8-methyl-3-oxo-nonanoyl-ACPNADP+ oxidoreductase, EC 1.1.1.100
   8-methyl-3-oxo-nonanoyl-ACP + H+ + NADPH <-> 8-methyl-3-hydroxy-nonanoyl-ACP + NADP+  (cytosol)
   Genes: F939_RS07235 or F939_RS10795 or F939_RS14205 or F939_RS05025 or F939_RS09285 or F939_RS06480 or F939_RS11450 or F939_RS11170 or F939_RS04835 or F939_RS02975 or F939_RS13430
   MetaNetX MNXR27692

73. 3-oxoacyl-[acyl-carrier-protein] synthase (n-C8:0), EC 2.3.1.41
   H+ + Hexanoyl-ACP (n-C6:0ACP) + Malonyl-[acyl-carrier protein] -> 3-Oxooctanoyl-[acyl-carrier protein] + acyl carrier protein + CO2  (cytosol)
   Genes: (unknown gene and F939_RS11810) or F939_RS14175
   MetaNetX MNXR81386

74. 3-oxoacyl-[acyl-carrier-protein] reductase (n-C8:0), EC 1.1.1.100
   3-Oxooctanoyl-[acyl-carrier protein] + H+ + NADPH <-> (R)-3-Hydroxyoctanoyl-[acyl-carrier protein] + NADP+  (cytosol)
   Genes: F939_RS07235 or F939_RS10795 or F939_RS14205 or F939_RS05025 or F939_RS09285 or F939_RS06480 or F939_RS11450 or F939_RS11170 or F939_RS04835 or F939_RS02975 or F939_RS13430
   MetaNetX MNXR68191

75. 8-methyl-nonanoyl-ACPmalonyl-[acyl-carrier-protein] C-acyltransferase (decarboxylating), EC 2.3.1.41
   8-methyl-nonanoyl-ACP + H+ + Malonyl-[acyl-carrier protein] -> 10-methyl-3-oxo-undecanoyl-ACP + acyl carrier protein + CO2  (cytosol)
   Genes: F939_RS11810 and unknown gene
   MetaNetX MNXR47571

76. 10-methyl-3-oxo-undecanoyl-ACPNADP+ oxidoreductase, EC 1.1.1.100
   10-methyl-3-oxo-undecanoyl-ACP + H+ + NADPH <-> 10-methyl-3-hydroxy-undecanoyl-ACP + NADP+  (cytosol)
   Genes: F939_RS13430 or F939_RS02975 or F939_RS04835 or F939_RS11170 or F939_RS06480 or F939_RS11450 or F939_RS09285 or F939_RS05025 or F939_RS14205 or F939_RS07235 or F939_RS10795
   MetaNetX MNXR27696

77. beta-ketoacyl-ACP synthase, EC 2.3.1.41
   Acetyl-ACP + H+ + Malonyl-[acyl-carrier protein] -> acyl carrier protein + Acetoacetyl-ACP + CO2  (cytosol)
   Genes: (F939_RS11810 and unknown gene) or F939_RS14175
   MetaNetX MNXR83172

78. 3-oxoacyl-[acyl-carrier-protein] reductase (n-C4:0), EC 1.1.1.100
   Acetoacetyl-ACP + H+ + NADPH <-> (3R)-3-Hydroxyacyl-[acyl-carrier protein] + NADP+  (cytosol)
   Genes: F939_RS02975 or F939_RS04835 or F939_RS13430 or F939_RS11450 or F939_RS06480 or F939_RS11170 or F939_RS05025 or F939_RS09285 or F939_RS07235 or F939_RS10795 or F939_RS14205
   MetaNetX MNXR74285

79. 10-methyl-trans-undec-2-enoyl-ACPNAD+ oxidoreductase (A-specific), EC 1.3.1.9
   10-methyl-trans-undec-2-enoyl-ACP + H+ + NADH -> 10-methyl-undecanoyl-ACP + NAD+  (cytosol)
   Genes: F939_RS02805
   MetaNetX MNXR27722

80. enoyl-[acyl-carrier-protein] reductase (NADH) (n-C12:0), EC 1.3.1.9
   H+ + NADH + trans-Dodec-2-enoyl-[acyl-carrier protein] -> Dodecanoyl-ACP (n-C12:0ACP) + NAD+  (cytosol)
   Genes: F939_RS02805
   MetaNetX MNXR68770

81. 12-methyl-trans-tridec-2-enoyl-ACPNAD+ oxidoreductase (A-specific), EC 1.3.1.9
   12-methyl-trans-tridec-2-enoyl-ACP + H+ + NADH -> 12-methyl-tridecanoyl-ACP + NAD+  (cytosol)
   Genes: F939_RS02805
   MetaNetX MNXR27723

82. enoyl-[acyl-carrier-protein] reductase (NADH) (n-C14:0), EC 1.3.1.9
   H+ + NADH + trans-Tetradec-2-enoyl-[acyl-carrier protein] -> Myristoyl-ACP (n-C14:0ACP) + NAD+  (cytosol)
   Genes: F939_RS02805
   MetaNetX MNXR68773

83. 14-methyl-trans-pentadec-2-enoyl-ACPNAD+ oxidoreductase (A-specific), EC 1.3.1.9
   14-methyl-trans-pentadec-2-enoyl-ACP + H+ + NADH -> 14-methyl-pentadecanoyl-ACP + NAD+  (cytosol)
   Genes: F939_RS02805
   MetaNetX MNXR27724

84. enoyl-[acyl-carrier-protein] reductase (NADH) (n-C16:0), EC 1.3.1.9
   H+ + NADH + trans-Hexadec-2-enoyl-[acyl-carrier protein] -> NAD+ + Palmitoyl-ACP (n-C16:0ACP)  (cytosol)
   Genes: F939_RS02805
   MetaNetX MNXR74372

85. enoyl-[acyl-carrier-protein] reductase (NADH) (n-C18:0), EC 1.3.1.9
   H+ + NADH + trans-octadec-2-enoyl-[acyl-carrier protein] -> NAD+ + Octadecanoyl-ACP (n-C18:0ACP)  (cytosol)
   Genes: F939_RS02805
   MetaNetX MNXR27738

86. enoyl-[acyl-carrier-protein] reductase (NADH) (n-C4:0), EC 1.3.1.9
   But-2-enoyl-[acyl-carrier protein] + H+ + NADH -> Butyryl-ACP (n-C4:0ACP) + NAD+  (cytosol)
   Genes: F939_RS02805

87. 4-methyl-trans-pent-2-enoyl-ACPNAD+ oxidoreductase (A-specific), EC 1.3.1.9
   4-methyl-trans-pent-2-enoyl-ACP + H+ + NADH -> 4-methyl-pentanoyl-ACP + NAD+  (cytosol)
   Genes: F939_RS02805
   MetaNetX MNXR27719

88. enoyl-[acyl-carrier-protein] reductase (NADH) (n-C6:0), EC 1.3.1.9
   H+ + NADH + trans-Hex-2-enoyl-[acyl-carrier protein] -> Hexanoyl-ACP (n-C6:0ACP) + NAD+  (cytosol)
   Genes: F939_RS02805
   MetaNetX MNXR68780

89. 6-methyl-trans-hept-2-enoyl-ACPNAD+ oxidoreductase (A-specific), EC 1.3.1.9
   6-methyl-trans-hept-2-enoyl-ACP + H+ + NADH -> 6-methyl-heptanoyl-ACP + NAD+  (cytosol)
   Genes: F939_RS02805
   MetaNetX MNXR27720

90. enoyl-[acyl-carrier-protein] reductase (NADH) (n-C8:0), EC 1.3.1.9
   H+ + NADH + trans-Oct-2-enoyl-[acyl-carrier protein] -> NAD+ + Octanoyl-ACP (n-C8:0ACP)  (cytosol)
   Genes: F939_RS02805
   MetaNetX MNXR68782

91. 8-methyl-trans-non-2-enoyl-ACPNAD+ oxidoreductase (A-specific), EC 1.3.1.9
   8-methyl-trans-non-2-enoyl-ACP + H+ + NADH -> 8-methyl-nonanoyl-ACP + NAD+  (cytosol)
   Genes: F939_RS02805
   MetaNetX MNXR27721

92. 3-hydroxyacyl-CoA dehydratase (3-hydroxyisobutyryl-CoA), EC 4.2.1.17
   2-Methylprop-2-enoyl-CoA + H2O -> (S)-3-Hydroxyisobutyryl-CoA  (cytosol)
   Genes: F939_RS09770 or (WP_005023853.1 or F939_RS01620 or WP_005023477.1 or F939_RS09665 or F939_RS02945 or WP_005024862.1 or WP_005025907.1 or F939_RS12765 or WP_005025860.1)
   MetaNetX MNXR32870

93. 2-Methylprop-2-enoyl-CoA (2-Methylbut-2-enoyl-CoA), EC 4.2.1.17
   2-methylcrotonoyl-CoA(4-) + H2O <-> (2S,3S)-3-hydroxy-2-methylbutanoyl-CoA(4-)  (cytosol)
   Genes: (WP_005023477.1 or WP_005023853.1 or F939_RS01620 or F939_RS09665 or WP_005025907.1 or WP_005024862.1 or F939_RS02945 or WP_005025860.1 or F939_RS12765) or F939_RS06100
   MetaNetX MNXR1873

94. 3-hydroxyacyl-CoA dehydrogenase (2-Methylacetoacetyl-CoA), EC 1.1.1.35
   (2S,3S)-3-hydroxy-2-methylbutanoyl-CoA(4-) + NAD+ <-> 2-methylacetoacetyl-CoA(4-) + H+ + NADH  (cytosol)
   Genes: ((WP_005024829.1 or F939_RS04015 or WP_005023851.1 or F939_RS06100 or F939_RS01620) and F939_RS06100) or WP_005025489.1 or (F939_RS01620 or F939_RS06100 or WP_005023851.1 or F939_RS04015 or WP_005024829.1)
   MetaNetX MNXR2909

95. Fatty-Acid- Coenzyme A Ligase (Tetradecanoate), EC 6.2.1.3
   ATP + CoA + tetradecanoate (n-C14:0) -> AMP + Diphosphate + Tetradecanoyl-CoA (n-C14:0CoA)  (cytosol)
   Genes: DOM24_RS00670 [WP_005017202.1] or F939_RS04040 or F939_RS02060 or WP_005026707.1 or F939_RS11885 or WP_005023863.1 or F939_RS01195 or F939_RS06225 or F939_RS11435

96. C160 Fatty Acid Activation, EC 6.2.1.3
   ATP + CoA + Hexadecanoate (n-C16:0) -> AMP + Palmitoyl-CoA (n-C16:0CoA) + Diphosphate  (cytosol)
   Genes: WP_005026707.1 or F939_RS02060 or F939_RS01195 or WP_005023863.1 or F939_RS11885 or DOM24_RS00670 [WP_005017202.1] or F939_RS04040 or F939_RS06225 or F939_RS11435

97. Fatty-Acid- Coenzyme A Ligase (Hexadecenoate)
   ATP + CoA + Hexadecenoate (n-C16:1) <-> AMP + Hexadecenoyl-CoA (n-C16:1CoA) + Diphosphate  (cytosol)
   Genes: F939_RS04040 or DOM24_RS00670 [WP_005017202.1] or F939_RS11885 or WP_005023863.1 or F939_RS01195 or F939_RS02060 or WP_005026707.1 or F939_RS06225 or F939_RS11435
   MetaNetX MNXR99156

98. C180 Fatty Acid Activation, EC 6.2.1.3
   ATP + CoA + octadecanoate (n-C18:0) -> AMP + Diphosphate + Stearoyl-CoA (n-C18:0CoA)  (cytosol)
   Genes: F939_RS01195 or WP_005023863.1 or F939_RS11885 or WP_005026707.1 or F939_RS02060 or F939_RS04040 or DOM24_RS00670 [WP_005017202.1] or F939_RS11435 or F939_RS06225

99. C181 Fatty Acid Activation, EC 6.2.1.3
   ATP + CoA + octadecenoate (n-C18:1) -> AMP + Octadecenoyl-CoA (n-C18:1CoA) + Diphosphate  (cytosol)
   Genes: DOM24_RS00670 [WP_005017202.1] or F939_RS04040 or WP_005026707.1 or F939_RS02060 or F939_RS01195 or WP_005023863.1 or F939_RS11885 or F939_RS11435 or F939_RS06225

100. fatty-acid--CoA ligase (ANTEISO15), EC 6.2.1.3
   ATP + CoA + Fatty acid (Anteiso-C15:0) <-> fa4coa,Anteiso-C15:0 CoA Anteisopentadecanoyl-CoA + AMP + Diphosphate  (cytosol)
   Genes: F939_RS06225 or F939_RS11435 or F939_RS04040 or DOM24_RS00670 [WP_005017202.1] or F939_RS01195 or WP_005023863.1 or F939_RS11885 or F939_RS02060 or WP_005026707.1
   MetaNetX MNXR27602

101. fatty-acid--CoA ligase (ANTEISO17), EC 6.2.1.3
   ATP + CoA + Fatty acid (Anteiso-C17:0) <-> fa12coa,Anteiso-C17:0 CoA Anteisoheptadecanoyl-CoA + AMP + Diphosphate  (cytosol)
   Genes: DOM24_RS00670 [WP_005017202.1] or F939_RS04040 or F939_RS02060 or WP_005026707.1 or WP_005023863.1 or F939_RS01195 or F939_RS11885 or F939_RS06225 or F939_RS11435
   MetaNetX MNXR27605

102. fatty-acid--CoA ligase (ISO14), EC 6.2.1.3
   ATP + CoA + Fatty acid (Iso-C14:0) <-> AMP + fa1coa,Iso-C14:0 CoA Isotetradecanoyl-CoA + Diphosphate  (cytosol)
   Genes: F939_RS06225 or F939_RS11435 or F939_RS04040 or DOM24_RS00670 [WP_005017202.1] or F939_RS01195 or WP_005023863.1 or F939_RS11885 or F939_RS02060 or WP_005026707.1
   MetaNetX MNXR27601

103. fatty-acid--CoA ligase (ISO15), EC 6.2.1.3
   ATP + CoA + Fatty acid (Iso-C15:0) <-> AMP + fa3coa,Iso-C15:0 CoA Isopentadecanoyl-CoA + Diphosphate  (cytosol)
   Genes: F939_RS02060 or WP_005026707.1 or F939_RS11885 or WP_005023863.1 or F939_RS01195 or DOM24_RS00670 [WP_005017202.1] or F939_RS04040 or F939_RS06225 or F939_RS11435
   MetaNetX MNXR27603

104. fatty-acid--CoA ligase (ISO16), EC 6.2.1.3
   ATP + CoA + Fatty acid (iso-C16:0) <-> AMP + fa6coa,Iso-C16:0 CoA Isohexadecanoyl-CoA + Diphosphate  (cytosol)
   Genes: F939_RS02060 or WP_005026707.1 or WP_005023863.1 or F939_RS01195 or F939_RS11885 or DOM24_RS00670 [WP_005017202.1] or F939_RS04040 or F939_RS11435 or F939_RS06225
   MetaNetX MNXR27604

105. fatty-acid--CoA ligase (ISO17), EC 6.2.1.3
   ATP + CoA + Fatty acid (Iso-C17:0) <-> AMP + fa11coa, Iso-C17:0 CoA Isoheptadecanoyl-CoA + Diphosphate  (cytosol)
   Genes: F939_RS06225 or F939_RS11435 or WP_005026707.1 or F939_RS02060 or WP_005023863.1 or F939_RS01195 or F939_RS11885 or DOM24_RS00670 [WP_005017202.1] or F939_RS04040
   MetaNetX MNXR27606

106. 3-hydroxyacyl-CoA dehydrogenase (acetoacetyl-CoA), EC 1.1.1.35
   Acetoacetyl-CoA + H+ + NADH <-> (S)-3-hydroxybutanoyl-CoA(4-) + NAD+  (cytosol)
   Genes: (F939_RS06100 and (WP_005023851.1 or F939_RS01620 or F939_RS06100 or F939_RS04015 or WP_005024829.1)) or (F939_RS04015 or WP_005024829.1 or WP_005023851.1 or F939_RS01620 or F939_RS06100)
   MetaNetX MNXR2899

107. 3-hydroxyacyl-CoA dehydratase (3-hydroxybutanoyl-CoA), EC 4.2.1.17
   (S)-3-hydroxybutanoyl-CoA(4-) <-> crotonoyl-CoA(4-) + H2O  (cytosol)
   Genes: F939_RS09665 or WP_005023477.1 or WP_005023853.1 or F939_RS01620 or WP_005025860.1 or F939_RS12765 or WP_005024862.1 or WP_005025907.1 or F939_RS02945
   MetaNetX MNXR1863

108. 3-hydroxyacyl-CoA dehydrogenase (3-oxohexanoyl-CoA), EC 1.1.1.35
   3-Oxohexanoyl-CoA + H+ + NADH <-> (S)-3-Hydroxyhexanoyl-CoA + NAD+  (cytosol)
   Genes: (F939_RS06100 and (WP_005024829.1 or F939_RS04015 or WP_005023851.1 or F939_RS06100 or F939_RS01620)) or (F939_RS01620 or F939_RS06100 or WP_005023851.1 or F939_RS04015 or WP_005024829.1)
   MetaNetX MNXR2901

109. 3-hydroxyacyl-CoA dehydrogenase (3-oxooctanoyl-CoA), EC 1.1.1.35
   3-Oxooctanoyl-CoA + H+ + NADH <-> (S)-3-Hydroxyoctanoyl-CoA + NAD+  (cytosol)
   Genes: ((WP_005024829.1 or F939_RS04015 or WP_005023851.1 or F939_RS06100 or F939_RS01620) and F939_RS06100) or (WP_005024829.1 or F939_RS04015 or F939_RS06100 or F939_RS01620 or WP_005023851.1)
   MetaNetX MNXR2902

110. 3-hydroxyacyl-CoA dehydratase (3-hydroxyoctanoyl-CoA), EC 4.2.1.17
   (S)-3-Hydroxyoctanoyl-CoA <-> H2O + trans-Oct-2-enoyl-CoA  (cytosol)
   Genes: WP_005025860.1 or F939_RS12765 or WP_005025907.1 or WP_005024862.1 or F939_RS02945 or F939_RS09665 or WP_005023477.1 or F939_RS01620 or WP_005023853.1
   MetaNetX MNXR1867

111. acyl-CoA dehydrogenase (octanoyl-CoA), reversed, EC 1.3.8.7, 1.3.8.8
   H+ + NADH + trans-Oct-2-enoyl-CoA -> NAD+ + Octanoyl-CoA (n-C8:0CoA)  (cytosol)
   Genes: F939_RS05810 or F939_RS11440 or F939_RS09460 or F939_RS12470 or F939_RS11890 or F939_RS10015
   MetaNetX MNXR415

112. 3-hydroxyacyl-CoA dehydrogenase (3-oxodecanoyl-CoA), EC 1.1.1.35
   3-Oxodecanoyl-CoA + H+ + NADH <-> (S)-3-Hydroxydecanoyl-CoA + NAD+  (cytosol)
   Genes: ((F939_RS06100 or F939_RS01620 or WP_005023851.1 or WP_005024829.1 or F939_RS04015) and F939_RS06100) or (F939_RS01620 or F939_RS06100 or WP_005023851.1 or F939_RS04015 or WP_005024829.1)
   MetaNetX MNXR2903

113. 3-hydroxyacyl-CoA dehydratase (3-hydroxydecanoyl-CoA), EC 4.2.1.17
   (S)-3-Hydroxydecanoyl-CoA <-> trans-Dec-2-enoyl-CoA + H2O  (cytosol)
   Genes: WP_005023477.1 or F939_RS01620 or WP_005023853.1 or F939_RS09665 or WP_005024862.1 or WP_005025907.1 or F939_RS02945 or WP_005025860.1 or F939_RS12765
   MetaNetX MNXR1868

114. acyl-CoA dehydrogenase (decanoyl-CoA), reversed, EC 1.3.8.7, 1.3.8.8
   trans-Dec-2-enoyl-CoA + H+ + NADH -> Decanoyl-CoA (n-C10:0CoA) + NAD+  (cytosol)
   Genes: F939_RS11890 or F939_RS10015 or F939_RS12470 or F939_RS11440 or F939_RS05810 or F939_RS09460
   MetaNetX MNXR417

115. 3-hydroxyacyl-CoA dehydrogenase (3-oxododecanoyl-CoA), EC 1.1.1.35
   3-Oxododecanoyl-CoA + H+ + NADH <-> (S)-3-Hydroxydodecanoyl-CoA + NAD+  (cytosol)
   Genes: ((F939_RS01620 or F939_RS06100 or WP_005023851.1 or F939_RS04015 or WP_005024829.1) and F939_RS06100) or (WP_005024829.1 or F939_RS04015 or F939_RS06100 or F939_RS01620 or WP_005023851.1)
   MetaNetX MNXR2904

116. 3-hydroxyacyl-CoA dehydratase (3-hydroxydodecanoyl-CoA), EC 4.2.1.17
   (S)-3-Hydroxydodecanoyl-CoA <-> trans-Dodec-2-enoyl-CoA + H2O  (cytosol)
   Genes: F939_RS02945 or WP_005024862.1 or WP_005025907.1 or F939_RS12765 or WP_005025860.1 or WP_005023853.1 or F939_RS01620 or WP_005023477.1 or F939_RS09665
   MetaNetX MNXR1869

117. acyl-CoA dehydrogenase (dodecanoyl-CoA), reversed, EC 1.3.8.7, 1.3.8.8
   trans-Dodec-2-enoyl-CoA + H+ + NADH -> Dodecanoyl-CoA (n-C12:0CoA) + NAD+  (cytosol)
   Genes: F939_RS12470 or F939_RS11440 or F939_RS05810 or F939_RS09460 or F939_RS10015 or F939_RS11890
   MetaNetX MNXR419

118. 3-hydroxyacyl-CoA dehydrogenase (3-oxotetradecanoyl-CoA), EC 1.1.1.35
   3-Oxotetradecanoyl-CoA + H+ + NADH <-> (S)-3-Hydroxytetradecanoyl-CoA + NAD+  (cytosol)
   Genes: ((WP_005024829.1 or F939_RS04015 or WP_005023851.1 or F939_RS06100 or F939_RS01620) and F939_RS06100) or (WP_005024829.1 or F939_RS04015 or F939_RS06100 or F939_RS01620 or WP_005023851.1)
   MetaNetX MNXR2905

119. 3-hydroxyacyl-CoA dehydratase (3-hydroxytetradecanoyl-CoA), EC 4.2.1.17
   (S)-3-Hydroxytetradecanoyl-CoA <-> H2O + trans-Tetradec-2-enoyl-CoA  (cytosol)
   Genes: F939_RS12765 or WP_005025860.1 or F939_RS02945 or WP_005024862.1 or WP_005025907.1 or F939_RS09665 or F939_RS01620 or WP_005023853.1 or WP_005023477.1
   MetaNetX MNXR1870

120. acyl-CoA dehydrogenase (tetradecanoyl-CoA), reversed, EC 1.3.8.7, 1.3.8.8
   H+ + NADH + trans-Tetradec-2-enoyl-CoA -> NAD+ + Tetradecanoyl-CoA (n-C14:0CoA)  (cytosol)
   Genes: F939_RS11890 or F939_RS10015 or F939_RS05810 or F939_RS11440 or F939_RS09460 or F939_RS12470
   MetaNetX MNXR421

121. 3-hydroxyacyl-CoA dehydrogenase (3-oxohexadecanoyl-CoA), EC 1.1.1.35
   3-oxopalmitoyl-CoA(4-) + H+ + NADH <-> (S)-3-Hydroxyhexadecanoyl-CoA + NAD+  (cytosol)
   Genes: ((F939_RS01620 or F939_RS06100 or WP_005023851.1 or F939_RS04015 or WP_005024829.1) and F939_RS06100) or (F939_RS04015 or WP_005024829.1 or WP_005023851.1 or F939_RS01620 or F939_RS06100)
   MetaNetX MNXR2906

122. 3-hydroxyacyl-CoA dehydratase (3-hydroxyhexadecanoyl-CoA), EC 4.2.1.17
   (S)-3-Hydroxyhexadecanoyl-CoA <-> H2O + trans-Hexadec-2-enoyl-CoA  (cytosol)
   Genes: F939_RS09665 or WP_005023477.1 or F939_RS01620 or WP_005023853.1 or WP_005025860.1 or F939_RS12765 or WP_005025907.1 or WP_005024862.1 or F939_RS02945
   MetaNetX MNXR1871

123. acyl-CoA dehydrogenase (hexadecanoyl-CoA), irreversible, EC 1.3.8.7, 1.3.8.8
   H+ + trans-Hexadec-2-enoyl-CoA + NADH -> NAD+ + Palmitoyl-CoA (n-C16:0CoA)  (cytosol)
   Genes: F939_RS05810 or F939_RS11440 or F939_RS09460 or F939_RS12470 or F939_RS11890 or F939_RS10015
   MetaNetX MNXR423

124. 3-hydroxyadipyl-CoA dehydrogenase (NADH), EC 1.1.1.35
   (3S)-3-Hydroxyadipyl-CoA + NAD+ -> H+ + NADH + 3-Oxoadipyl-CoA  (cytosol)
   Genes: ((F939_RS04015 or WP_005024829.1 or WP_005023851.1 or F939_RS01620 or F939_RS06100) and F939_RS06100) or (WP_005024829.1 or F939_RS04015 or F939_RS06100 or F939_RS01620 or WP_005023851.1)
   MetaNetX MNXR60328

125. Palmitoyl Coenzyme A Hydrolase
   docosanoylcoa + H2O <-> CoA + Behenic acid + H+  (cytosol)
   Genes: F939_RS14830 or WP_005027702.1
   MetaNetX MNXR103463

126. Palmitoyl Coenzyme A Hydrolase, EC 3.1.2.2
   H2O + tetracosanoyl-CoA (n-C24:0CoA) <-> CoA + H+ + lignocerate  (cytosol)
   Genes: F939_RS14830 or WP_005027702.1

127. RE3237
   H2O + nervonyl coenzyme A <-> CoA + H+ + nervonate  (cytosol)
   Genes: F939_RS14830 or WP_005027702.1
   MetaNetX MNXR103843

128. RE3238
   11-cis-eicosenoyl-CoA + H2O <-> Eicosenoic acid + CoA + H+  (cytosol)
   Genes: F939_RS14830 or WP_005027702.1
   MetaNetX MNXR103844

129. RE3239
   cis-13-docosenoyl-CoA + H2O <-> CoA + docosenoic acid (C22:1) + H+  (cytosol)
   Genes: WP_005027702.1 or F939_RS14830
   MetaNetX MNXR103845

Subsystem: Fatty acid synthesis